1496.2356.PATRIC.KEGGprot.bhi (csbl/cdifficile_diet_interactions): fatty acid beta-oxidation II (peroxisome)
Organism: an organism or community that the file does not name
3 reactions and 6 genes.
The model file names no subsystems; reactions are grouped by the subsystem or pathway that their identifiers have in BiGG, VMH, KEGG or MetaCyc, so a group may be only a fragment of its pathway.
Gene identifiers with a prefix, such as ctc:CTC_01387, appear to be sequence matches in KEGG and can belong to other species.

1. Acyl-Coa Oxidase (rxn35693_c), EC 1.3.3.6
   Hexanoyl-CoA + O2 => (2E)-Hexenoyl-CoA + H2O2  (cytosol)
   Genes: ctc:CTC_01387 or nth:Nther_1881 or cdc:CD196_0931 or acac:EYQ97_00785 or fnu:FN1424 or psyt:DSAG12_01122

2. Acyl-Coa Oxidase (rxn35692_c), EC 1.3.3.6
   Myristoyl-CoA + O2 => (2E)-Tetradecenoyl-CoA + H2O2  (cytosol)
   Genes: psyt:DSAG12_01122

3. Acyl-Coa Oxidase (rxn35691_c), EC 1.3.3.6
   O2 + Palmitoyl-CoA => (2E)-Hexadecenoyl-CoA + H2O2  (cytosol)
   Genes: psyt:DSAG12_01122

Genes: ctc:CTC_01387, nth:Nther_1881, cdc:CD196_0931, acac:EYQ97_00785, fnu:FN1424, psyt:DSAG12_01122